# Acarbose and validamycin biosynthesis - Bradyrhizobium brasilense 5G1B
KEGG pathway baut00525
Organism: Bradyrhizobium brasilense 5G1B (Prokaryotes > Bacteria > Alphaproteobacteria > Bradyrhizobium)
Projected from a reference pathway through KEGG orthologs, so not all of it need apply to this organism.
Class: Metabolism > Biosynthesis of other secondary metabolites

## Reactions
- D-Glucose 1-phosphate => dTDP-glucose. dTTP + D-Glucose 1-phosphate <=> Diphosphate + dTDP-glucose (R02328, EC 2.7.7.24). Catalysed by glucose-1-phosphate thymidylyltransferase: rfbA (QA635_27755).
- dTDP-glucose => dTDP-4-oxo-6-deoxy-D-glucose. dTDP-glucose <=> dTDP-4-oxo-6-deoxy-D-glucose + H2O (R06513, EC 4.2.1.46). Catalysed by dTDP-glucose 4,6-dehydratase: rfbB (QA635_27760).
